AGORA2 Streptococcus mutans NN2025: Flavonoid, isoflavonoid, and polyphenol metabolism
Organism: Streptococcus mutans NN2025
15 reactions and 14 genes.

1. S-Adenosyl-L-methionine:zymosterol C-methyltransferase (AMZMT)
   S-Adenosyl-L-methionine + zymosterol ⇌ S-Adenosyl-L-homocysteine + Fecosterol + H+  (cytosol)
   Genes: SMUNN2025_RS05590 or I6L88_RS04600 [WP_002264319.1]

2. S-Adenosyl-L-methionine: Cycloartenol Methyltransferase (CARTNLMT)
   S-Adenosyl-L-methionine + Cycloartenol ⇌ 24-Methylenecycloartanol + S-Adenosyl-L-homocysteine + H+  (cytosol)
   Genes: SMUNN2025_RS05590 or I6L88_RS04600 [WP_002264319.1]

3. hydroxycinnamoyl-CoA:anthocyanidin 3,5-diglucoside 5-O-glucoside-6-O-hydroxycinnamoyltransferase (HCCOAHCLT)
   Caffeoyl-CoA + Pelargonidin 3,5-di-beta-D-glucoside ⇌ CoA + H+ + Pelargonidin 3-glucoside 5-caffeoylglucoside  (cytosol)
   Genes: SMUNN2025_RS02610

4. hydroxycinnamoyl-CoA:anthocyanidin 3,5-diglucoside 5-O-glucoside-6-O-hydroxycinnamoyltransferase (HCCOAHCMLT)
   Caffeoyl-CoA + Delphinidin 3,5-diglucoside ⇌ CoA + Delphinidin 3-glucoside 5-caffoyl-glucoside + H+  (cytosol)
   Genes: SMUNN2025_RS02610

5. hydroxycinnamoyl-CoA:anthocyanidin 3,5-diglucoside 5-O-glucoside-6-O-hydroxycinnamoyltransferase (HCCOAHCT)
   4-coumaroyl-CoA(4-) + Pelargonidin 3,5-di-beta-D-glucoside ⇌ Pelargonidin 3-O-beta-D-glucoside 5-O-(6-coumaroyl-beta-D-glucoside) + CoA  (cytosol)
   Genes: SMUNN2025_RS02610

6. hydroxycinnamoyl-CoA:anthocyanidin 3,5-diglucoside 5-O-glucoside-6-O-hydroxycinnamoyltransferase (HCLCOAHCT)
   4-coumaroyl-CoA(4-) + Delphinidin 3,5-diglucoside ⇌ Delphinidin 3-O-beta-D-glucoside 5-O-(6-coumaroyl-beta-D-glucoside) + CoA  (cytosol)
   Genes: SMUNN2025_RS02610

7. hydroxycinnamoyl-CoA:anthocyanidin 3,5-diglucoside 5-O-glucoside-6-O-hydroxycinnamoyltransferase (HCMLCOAHCLT)
   Caffeoyl-CoA + Cyanin ⇌ Cyanidin 3-glucoside 5-caffeoylglucoside + CoA + H+  (cytosol)
   Genes: SMUNN2025_RS02610

8. hydroxycinnamoyl-CoA:anthocyanidin 3,5-diglucoside 5-O-glucoside-6-O-hydroxycinnamoyltransferase (HCMLCOAHCT)
   4-coumaroyl-CoA(4-) + Cyanin ⇌ Cyanidin 3-O-beta-D-glucoside 5-O-(6-coumaroyl-beta-D-glucoside) + CoA  (cytosol)
   Genes: SMUNN2025_RS02610

9. (R)-mandelate:NAD+ 2-oxidoreductase (MNDLTOR)
   NAD+ + (R)-Mandelate ⇌ Benzoylformate + H+ + NADH  (cytosol)
   Genes: WP_002264294.1 or SMUNN2025_RS05345

10. (R)-(+)-Citronellal:NAD+ Oxidoreductase (RCTRNLOR)
   H2O + NAD+ + (R)-(+)-Citronellal ⇌ Citronellate + 2 H+ + NADH  (cytosol)
   Genes: WP_002264294.1 or SMUNN2025_RS05345

11. (S)-(-)-Citronellal:NAD+ Oxidoreductase (SCTRNLOR)
   H2O + NAD+ + (S)-3,7-Dimethyloct-6-enal ⇌ Citronellate + 2 H+ + NADH  (cytosol)
   Genes: WP_002264294.1 or SMUNN2025_RS05345

12. thiomorpholine-3-carboxylate:NADP+ 5,6-oxidoreductase (TMCOR)
   NADP+ + Thiomorpholine 3-carboxylate ⇌ 3,4-Dehydrothiomorpholine-3-carboxylate + H+ + NADPH  (cytosol)
   Genes: WP_002277547.1 or WP_002269739.1 or I6L88_RS03975 [WP_002262251.1] or WP_002276994.1

13. thiomorpholine-3-carboxylate:NAD+ 5,6-oxidoreductase (TMRPNCOR)
   NAD+ + Thiomorpholine 3-carboxylate ⇌ 3,4-Dehydrothiomorpholine-3-carboxylate + H+ + NADH  (cytosol)
   Genes: WP_002277547.1 or WP_002269739.1 or I6L88_RS03975 [WP_002262251.1] or WP_002276994.1

14. violaxanthin-neoxanthin isomerase (epoxide-opening) (VXNTHNNI)
   Violaxanthin ⇌ Neoxanthin  (cytosol)
   Genes: WP_012997764.1 or WP_002266085.1 or WP_002273882.1 or WP_012997765.1 or SMUNN2025_RS07095

15. violaxanthin-neoxanthin isomerase (epoxide-opening) (VXTHNNXI)
   9-cis-Neoxanthin ⇌ 9-cis-Violaxanthin  (cytosol)
   Genes: WP_012997764.1 or WP_002266085.1 or WP_002273882.1 or WP_012997765.1 or SMUNN2025_RS07095

Genes: SMUNN2025_RS05590, I6L88_RS04600, SMUNN2025_RS02610, WP_002264294.1, SMUNN2025_RS05345, WP_002277547.1, WP_002269739.1, I6L88_RS03975, WP_002276994.1, WP_012997764.1, WP_002266085.1, WP_002273882.1, WP_012997765.1, SMUNN2025_RS07095